StreptococcusInfantis.mdl (vicru93/Community-scale-metabolic-modelling-in-AD): Nitrogen metabolism
Organism: an organism or community that the file does not name
3 reactions and 2 genes.
The model file names no subsystems; reactions are grouped by the subsystem or pathway that their identifiers have in BiGG, VMH, KEGG or MetaCyc, so a group may be only a fragment of its pathway.

1. carbonate hydro-lyase (carbon-dioxide-forming), EC 4.2.1.1
   H+ + H2CO3 <-> H2O + CO2  (cytosol)
   Genes: REF_Streptococcus_infantis_RAST.CDS.1495_mRNA and REF_Streptococcus_infantis_RAST.CDS.1495

2. carbamate hydro-lyase, EC 4.2.1.104, 3.5.1.110
   2 H+ + Carbamate -> CO2 + NH3  (cytosol)

3. nitrite Reductase (Ubiquinole-8, periplasm)
   2 H+ + Nitrite + 3 Ubiquinol-8 -> 2 H2O + NH3 + 3 Ubiquinone-8  (cytosol)

Genes: REF_Streptococcus_infantis_RAST.CDS.1495_mRNA, REF_Streptococcus_infantis_RAST.CDS.1495